# Caprolactam degradation - Escherichia coli O139:H28 E24377A (ETEC)
KEGG pathway ecw00930
Organism: Escherichia coli O139:H28 E24377A (ETEC) (Prokaryotes > Bacteria > Enterobacteria > Escherichia)
Projected from a reference pathway through KEGG orthologs, so not all of it need apply to this organism.
Class: Metabolism > Xenobiotics biodegradation and metabolism

[Reactions]
* 5-Carboxy-2-pentenoyl-CoA => (3S)-3-Hydroxyadipyl-CoA. 5-Carboxy-2-pentenoyl-CoA + H2O <=> (3S)-3-Hydroxyadipyl-CoA (R06942, EC 4.2.1.17). Catalysed by enoyl-CoA hydratase: EcE24377A_1578; 3-hydroxyacyl-CoA dehydrogenase / enoyl-CoA hydratase / 3-hydroxybutyryl-CoA epimerase: fadJ (EcE24377A_2637); 3-hydroxyacyl-CoA dehydrogenase / enoyl-CoA hydratase / 3-hydroxybutyryl-CoA epimerase / enoyl-CoA isomerase: fadB (EcE24377A_4365).
* (3S)-3-Hydroxyadipyl-CoA => 3-Oxoadipyl-CoA. (3S)-3-Hydroxyadipyl-CoA + NAD+ <=> 3-Oxoadipyl-CoA + NADH + H+ (R06941, EC 1.1.1.35). Catalysed by 3-hydroxyacyl-CoA dehydrogenase / enoyl-CoA hydratase / 3-hydroxybutyryl-CoA epimerase: fadJ; 3-hydroxyacyl-CoA dehydrogenase / enoyl-CoA hydratase / 3-hydroxybutyryl-CoA epimerase / enoyl-CoA isomerase: fadB.
